Histidine metabolism in Tetrapisispora phaffii (strain ATCC 24235 / CBS 4417 / NBRC 1672 / NRRL Y-8282 / UCD 70-5)
Subsystem of Path2Models BMID000000142237, a genome-scale metabolic model of Tetrapisispora phaffii (strain ATCC 24235 / CBS 4417 / NBRC 1672 / NRRL Y-8282 / UCD 70-5). It holds 11 reactions and 8 genes.
The model assigns no subsystems; reactions are grouped by the KEGG pathway of their KEGG reaction, so a group may be only a fragment of its pathway. Arrows are two-way because the pipeline did not curate directions.

reaction | equation | compartment | EC | gene rule | PMID
1-(5-phospho-D-ribosyl)-ATP:diphosphate phospho-alpha-D-ribosyl-transferase | ATP + 5-phosphoribosyl diphosphate ⇌ diphosphate(3-) + 1-(5-phospho-D-ribosyl)-ATP | intracellular | 2.4.2.17 | HIS1 [TPHA_0C01140] | -
Phosphoribosyl-ATP pyrophosphohydrolase | H(+) + diphosphate(3-) + 1-(5-phosphoribosyl)-5'-AMP ⇌ 1-(5-phospho-D-ribosyl)-ATP + H2O | intracellular | 3.6.1.31 | HIS4 [TPHA_0E03690] | -
5-Amino-2-oxopentanoate:2-oxoglutarate aminotransferase | 3-(imidazol-4-yl)-2-oxopropyl phosphate(2-) + L-glutamate ⇌ L-histidinol phosphate(1-) + 2-oxoglutarate | intracellular | 2.6.1.9 | HIS5 [TPHA_0F01260] | -
L-Histidinol-phosphate phosphohydrolase | L-histidinol(1+) + phosphate ⇌ L-histidinol phosphate(1-) + H2O | intracellular | 3.1.3.15 | HIS2 [TPHA_0A02170] | -
D-erythro-1-(Imidazol-4-yl)glycerol 3-phosphate hydro-lyase | 3-(imidazol-4-yl)-2-oxopropyl phosphate(2-) + H2O ⇌ D-erythro-1-(imidazol-4-yl)glycerol 3-phosphate(2-) | intracellular | 4.2.1.19 | HIS3 [TPHA_0A01070] | -
R04558 | H(+) + D-erythro-1-(imidazol-4-yl)glycerol 3-phosphate(2-) + 5-amino-1-(5-phospho-D-ribosyl)imidazole-4-carboxamide(2-) + L-glutamate ⇌ 5-[(5-phospho-1-deoxy-D-ribulos-1-ylimino)methylamino]-1-(5-phospho-D-ribosyl)imidazole-4-carboxamide + L-glutamine zwitterion | intracellular | 2.4.2.-, 4.1.3.- | HIS7 [TPHA_0J02100] | -
N-(5'-Phospho-D-ribosylformimino)-5-amino-1- (5''-phospho-D-ribosyl)-4-imidazolecarboxamide ketol-isomerase | 1-(5-phospho-D-ribosyl)-5-[(5-phospho-D-ribosylamino)methylideneamino]imidazole-4-carboxamide(4-) ⇌ 5-[(5-phospho-1-deoxy-D-ribulos-1-ylimino)methylamino]-1-(5-phospho-D-ribosyl)imidazole-4-carboxamide | intracellular | 5.3.1.16 | HIS6 [TPHA_0C04500] | -
1-(5-phospho-D-ribosyl)-AMP 1,6-hydrolase | 1-(5-phospho-D-ribosyl)-5-[(5-phospho-D-ribosylamino)methylideneamino]imidazole-4-carboxamide(4-) ⇌ 1-(5-phosphoribosyl)-5'-AMP + H2O | intracellular | 3.5.4.19 | HIS4 [TPHA_0E03690] | -
Imidazole acetaldehyde:NAD+ oxidoreductase | 2 H(+) + NADH(2-) + imidazole-4-acetate ⇌ imidazole-4-acetaldehyde + H2O + NAD(+) | intracellular | 1.2.1.3 | ALD4 [TPHA_0N00180] | -
L-histidinal:NAD+ oxidoreductase | H2O + L-histidinal + NAD(+) ⇌ 2 H(+) + NADH(2-) + L-histidine zwitterion | intracellular | 1.1.1.23 | HIS4 [TPHA_0E03690] | -
L-Histidinol:NAD+ oxidoreductase | H(+) + NADH(2-) + L-histidinal ⇌ L-histidinol(1+) + NAD(+) | intracellular | 1.1.1.23 | HIS4 [TPHA_0E03690] | -

Genes: ALD4, HIS1, HIS4, HIS2, HIS5, HIS3, HIS6, HIS7